Cardiolipin Biosynthesis CL(20:4(5Z,8Z,11Z,14Z)/16:0/14:0/14:0) (SMP0681826)

Organism: Rattus norvegicus
Category: Metabolite Pathway / Metabolic
Propagated by homology from SMP0233446

Summary:
Cardiolipin (CL) is an important component of the inner mitochondrial membrane where it constitutes about 20% of the total lipid composition. It is essential for the optimal function of numerous enzymes that are involved in mitochondrial energy metabolism (Wikipedia). Cardiolipin biosynthesis occurs mainly in the mitochondria, but there also exists an alternative synthesis route for CDP-diacylglycerol that takes place in the endoplasmic reticulum. This second route may supplement this pathway. All membrane-localized enzymes are coloured dark green in the image. First, dihydroxyacetone phosphate (or glycerone phosphate) from glycolysis is used by the cytosolic enzyme glycerol-3-phosphate dehydrogenase [NAD(+)] to synthesize sn-glycerol 3-phosphate. Second, the mitochondrial outer membrane enzyme glycerol-3-phosphate acyltransferase esterifies an acyl-group to the sn-1 position of sn-glycerol 3-phosphate to form 1-acyl-sn-glycerol 3-phosphate (lysophosphatidic acid or LPA). Third, the enzyme 1-acyl-sn-glycerol-3-phosphate acyltransferase converts LPA into phosphatidic acid (PA or 1,2-diacyl-sn-glycerol 3-phosphate) by esterifying an acyl-group to the sn-2 position of the glycerol backbone. PA is then transferred to the inner mitochondrial membrane to continue cardiolipin synthesis. Fourth, magnesium-dependent phosphatidate cytidylyltransferase catalyzes the conversion of PA into CDP-diacylglycerol. Fifth, CDP-diacylglycerol--glycerol-3-phosphate 3-phosphatidyltransferase synthesizes phosphatidylglycerophosphate (PGP). Sixth, phosphatidylglycerophosphatase and protein-tyrosine phosphatase dephosphorylates PGP to form phosphatidylglycerol (PG). Last, cardiolipin synthase catalyzes the synthesis of cardiolipin by transferring a phosphatidyl group from a second CDP-diacylglycerol to PG. It requires a divalent metal cation cofactor.

References:
PMID 15057822, PMID 22673903, PMID 15489334, PMID 15632090